One subsystem of AGORA2 Streptococcus agalactiae GB00891, a genome-scale metabolic model of Streptococcus agalactiae GB00891, version 2.01: 4 reactions and 9 genes.

1. CDP-3,6-dideoxy-D-glucose 2-epimerase
   CDP-3,6-dideoxy-D-glucose <-> CDP-3,6-dideoxy-D-mannose  (cytosol)
   Genes: WP_000717640.1 or SAG0347_RS111865

2. Glucose-1-Phosphate Thymidylyltransferase, EC 2.7.7.24
   dTTP + D-Glucose 1-phosphate + proton -> dTDP-glucose(2-) + Diphosphate  (cytosol)
   Genes: SAG0347_RS0110450 or WP_000676114.1

3. DTDPglucose 4, 6-Dehydratase, EC 4.2.1.46
   dTDP-glucose(2-) -> dTDP-4-dehydro-6-deoxy-alpha-D-glucose(2-) + Water  (cytosol)
   Genes: SAG0347_RS118445 or WP_000134275.1 or SAG0347_RS120285

4. ATP:D-ribose-5-phosphate 1-phosphotransferase
   ATP + alpha-D-Ribose 5-phosphate <-> ADP + proton + D-Ribose 1,5-bisphosphate  (cytosol)
   Genes: SAG0347_RS112250 or QOR44_RS05390

Genes: WP_000717640.1, SAG0347_RS111865, SAG0347_RS0110450, WP_000676114.1, SAG0347_RS112250, QOR44_RS05390, SAG0347_RS118445, WP_000134275.1, SAG0347_RS120285

Subsystem: Nucleotide sugar metabolism